One subsystem of AGORA2 Staphylococcus aureus M0212, a genome-scale metabolic model of Staphylococcus aureus M0212, version 2.01: 7 reactions and 9 genes.

1. Formate Dehydrogenase, EC 1.2.1.2
   Formate + NAD+ => CO2 + NADH  (cytosol)
   Genes: UGE_RS15365 or UGE_RS04645 or UGE_RS15230

2. Glycoaldehyde:CO2 ligase, EC 4.1.1.40
   CO2 + glycolaldehyde => H+ + 3-hydroxypyruvate  (cytosol)

3. glu-L[c]:ferredoxin oxidoreductase (transaminating), EC 1.4.7.1
   Oxidized ferredoxin + 2 L-glutamate <=> 2-Oxoglutarate + Reduced ferredoxin + L-glutamine  (cytosol)
   Genes: UGE_RS16105

4. Glyoxylate Oxidase
   glyoxylate + H2O + NAD+ => 2 H+ + NADH + oxalate(2-)  (cytosol)
   Genes: UGE_RS13560 or UGE_RS14455

5. Glycolate dehydrogenase (NAD), EC 1.1.1.26
   glyoxylate + H+ + NADH => glycolate + NAD+  (cytosol)
   Genes: (UGE_RS15340 or UGE_RS08190) and (UGE_RS15340 or UGE_RS08190)

6. Glycolate Dehydrogenase (NADP), EC 1.1.1.79
   glyoxylate + H+ + NADPH => glycolate + NADP+  (cytosol)
   Genes: (UGE_RS08190 or UGE_RS15340) and (UGE_RS08190 or UGE_RS15340)

7. Phosphoglycolate Phosphatase, EC 3.1.3.18
   2-phosphonatoglycolate(3-) + H2O => glycolate + phosphate  (cytosol)
   Genes: UGE_RS15420

Genes: UGE_RS15365, UGE_RS04645, UGE_RS15230, UGE_RS16105, UGE_RS13560, UGE_RS14455, UGE_RS15340, UGE_RS08190, UGE_RS15420

Subsystem: Glyoxylate and dicarboxylate metabolism